Cardiolipin Biosynthesis CL(18:3(9Z,12Z,15Z)/20:4(8Z,11Z,14Z,17Z)/22:0/22:0) (SMP0099912, PW100935)

Organism: Drosophila melanogaster
Category: Metabolic

Description
Cardiolipin (CL) is an important component of the inner mitochondrial membrane where it constitutes about 20% of the total lipid composition. It is essential for the optimal function of numerous enzymes that are involved in mitochondrial energy metabolism (Wikipedia). Cardiolipin biosynthesis occurs mainly in the mitochondria, but there also exists an alternative synthesis route for CDP-diacylglycerol that takes place in the endoplasmic reticulum. This second route may supplement this pathway. All membrane-localized enzymes are coloured dark green in the image. First, dihydroxyacetone phosphate (or glycerone phosphate) from glycolysis is used by the cytosolic enzyme glycerol-3-phosphate dehydrogenase [NAD(+)] to synthesize sn-glycerol 3-phosphate. Second, the mitochondrial outer membrane enzyme glycerol-3-phosphate acyltransferase esterifies an acyl-group to the sn-1 position of sn-glycerol 3-phosphate to form 1-acyl-sn-glycerol 3-phosphate (lysophosphatidic acid or LPA). Third, the enzyme 1-acyl-sn-glycerol-3-phosphate acyltransferase converts LPA into phosphatidic acid (PA or 1,2-diacyl-sn-glycerol 3-phosphate) by esterifying an acyl-group to the sn-2 position of the glycerol backbone. PA is then transferred to the inner mitochondrial membrane to continue cardiolipin synthesis. Fourth, magnesium-dependent phosphatidate cytidylyltransferase catalyzes the conversion of PA into CDP-diacylglycerol. Fifth, CDP-diacylglycerol--glycerol-3-phosphate 3-phosphatidyltransferase synthesizes phosphatidylglycerophosphate (PGP). Sixth, phosphatidylglycerophosphatase and protein-tyrosine phosphatase dephosphorylates PGP to form phosphatidylglycerol (PG). Last, cardiolipin synthase catalyzes the synthesis of cardiolipin by transferring a phosphatidyl group from a second CDP-diacylglycerol to PG. It requires a divalent metal cation cofactor.

Reactions
1. NADH + Dihydroxyacetone phosphate + Hydrogen Ion => NAD + Glycerol 3-phosphate; enzyme: Glycerol-3-phosphate dehydrogenase [NAD(+)], cytoplasmic (Gpdh)
2. alpha-Linolenoyl-CoA + Glycerol 3-phosphate => Coenzyme A + LPA(18:3(9Z,12Z,15Z)/0:0); enzyme: BcDNA.GH07066 (mino)
3. LPA(18:3(9Z,12Z,15Z)/0:0) + Eicosatetraenoyl-CoA => Coenzyme A + PA(18:3(9Z,12Z,15Z)/20:4(8Z,11Z,14Z,17Z)); enzyme: 1-acyl-sn-glycerol-3-phosphate acyltransferase (Agpat1)
4. Transport: PA(18:3(9Z,12Z,15Z)/20:4(8Z,11Z,14Z,17Z)) [Mitochondrial Outer Membrane] => PA(18:3(9Z,12Z,15Z)/20:4(8Z,11Z,14Z,17Z)) [Mitochondrial Inner Membrane]
5. Cytidine triphosphate + PA(18:3(9Z,12Z,15Z)/20:4(8Z,11Z,14Z,17Z)) => CDP-DG(18:3(9Z,12Z,15Z)/20:4(8Z,11Z,14Z,17Z)) + Pyrophosphate; enzyme: Phosphatidate cytidylyltransferase (CdsA-RA); EC 2.7.7.41
6. CDP-DG(18:3(9Z,12Z,15Z)/20:4(8Z,11Z,14Z,17Z)) + Glycerol 3-phosphate => Cytidine monophosphate + PGP(18:3(9Z,12Z,15Z)/20:4(8Z,11Z,14Z,17Z)); enzyme: CDP-diacylglycerol--glycerol-3-phosphate 3-phosphatidyltransferase (PL D); EC 2.7.8.5
7. Water + PGP(18:3(9Z,12Z,15Z)/20:4(8Z,11Z,14Z,17Z)) => Phosphate + PG(18:3(9Z,12Z,15Z)/20:4(8Z,11Z,14Z,17Z)); enzyme: Phosphatidylglycerophosphatase and protein-tyrosine phosphatase 1 (PTPMT1)
8. PG(18:3(9Z,12Z,15Z)/20:4(8Z,11Z,14Z,17Z)) + CDP-DG(22:0/22:0) => Cytidine monophosphate + CL(18:3(9Z,12Z,15Z)/20:4(8Z,11Z,14Z,17Z)/22:0/22:0); enzyme: Probable cardiolipin synthase (CMP-forming) (CLS)

Linked pathways
Glycolysis via Dihydroxyacetone phosphate

Proteins
Phosphatidate cytidylyltransferase (CdsA-RA, B6IDT4); BcDNA.GH07066 (mino, Q9Y137); 1-acyl-sn-glycerol-3-phosphate acyltransferase (Agpat1, Q9VYJ4); Glycerol-3-phosphate dehydrogenase [NAD(+)], cytoplasmic (Gpdh, Q9VML0); CDP-diacylglycerol--glycerol-3-phosphate 3-phosphatidyltransferase (PL D, Q9VE36); Phosphatidylglycerophosphatase and protein-tyrosine phosphatase 1 (PTPMT1, Q9VCI6); Probable cardiolipin synthase (CMP-forming) (CLS, Q9VBN4)

Metabolites
CDP-DG(18:3(9Z,12Z,15Z)/20:4(8Z,11Z,14Z,17Z)); CDP-DG(22:0/22:0); CL(18:3(9Z,12Z,15Z)/20:4(8Z,11Z,14Z,17Z)/22:0/22:0); Coenzyme A; Cytidine monophosphate; Cytidine triphosphate; Dihydroxyacetone phosphate; Eicosatetraenoyl-CoA; Glycerol 3-phosphate; Hydrogen Ion; LPA(18:3(9Z,12Z,15Z)/0:0); NAD; NADH; PA(18:3(9Z,12Z,15Z)/20:4(8Z,11Z,14Z,17Z)); PG(18:3(9Z,12Z,15Z)/20:4(8Z,11Z,14Z,17Z)); PGP(18:3(9Z,12Z,15Z)/20:4(8Z,11Z,14Z,17Z)); Phosphate; Pyrophosphate; Water; alpha-Linolenoyl-CoA